One subsystem of AGORA2 Salmonella enterica subsp enterica serovar Enteritidis str 648902 6 8, a genome-scale metabolic model of Salmonella enterica subsp enterica serovar Enteritidis str 648902 6 8, version 2.01: 7 reactions and 9 genes.

reaction | equation | compartment | EC | gene rule | PMID
Carnityl-CoA dehydratse | L-Carnitinyl-CoA <-> crotonobetainyl-CoA + H2O | cytosol | 4.2.1.149 | SEEE0268_RS34500 or WP_000004387.1 | -
2,3-dihydroxybenzoate adenylate synthase | 2,3-Dihydroxybenzoate + ATP + H+ -> (2,3-Dihydroxybenzoyl)adenylate + Diphosphate | cytosol | 2.7.7.58 | SEEE0268_RS31950 | -
Malonate decarboxylase | Malonate + H+ -> Acetate + CO2 | cytosol | 4.1.1.89 | unknown genes and WP_000679050.1 and unknown genes | -
Protein arginine iminohydrolase | L-Arginyl-Protein + H2O + H+ <-> Ammonium + Protein L-citrulline | cytosol | - | SEEE0268_RS32305 | -
NADPH protein-disulfide oxidoreductase | NADP+ + Protein dithiol <-> H+ + NADPH + Protein disulfide | cytosol | - | SEEE0268_RS45920 | -
Tricarballylate oxidase | Ubiquinone-8 + Tricarballylate -> cis-Aconitate + Ubiquinol-8 | cytosol | - | SEEE0268_RS31475 and SEEE0268_RS31480 | -
Peptide-methionine thioredoxin-disulfide S-oxidoreductase | H2O + Peptide-L-methionine + Oxidized thioredoxin <-> Peptide-L-methionine (R)-S-oxide + Reduced thioredoxin | cytosol | - | SEEE0268_RS31010 | -

Genes: SEEE0268_RS34500, WP_000004387.1, SEEE0268_RS31950, WP_000679050.1, SEEE0268_RS32305, SEEE0268_RS45920, SEEE0268_RS31475, SEEE0268_RS31480, SEEE0268_RS31010

Subsystem: Others